Cell wall biosynthesis in Sarcina nov ERR1204026
Subsystem of AGORA2 Sarcina nov ERR1204026, a genome-scale metabolic model of Sarcina nov ERR1204026, version 2.01. It holds 35 reactions and 17 genes.

reaction | equation | compartment | EC | gene rule | PMID
CDP-glycerol polyglycerophosphate glycerophosphotransferase | N-Acetyl-beta-D-mannosaminyl-1,4-N-acetyl-D- glucosaminyldiphosphoundecaprenol + 45 CDPglycerol <=> 45 CMP + 45 H+ + Prenol-45n teichoic acid | cytosol | - | - | -
D-alanine-polyphosphoribitol ligase | 45 D-alanine + 45 ATP + Prenol-45n teichoic acid => 45 AMP + 45 H2O + 45 Diphosphate + Prenol-45n teichoic acid-alanine substituted | cytosol | - | - | -
Teichoic acid D-alanine substituted export | Peptidoglycan polymer (n-1 subunits) + Prenol-45n teichoic acid-alanine substituted <=> glycerol teichoic acid (n=45), linked, D-ala substituted + Undecaprenyl phosphate | cytosol | - | ERR1204026.contigs.RAST.CDS.993 and unknown gene | -
UDP-N-acetylglucosamine:undecaprenylphosphate N-acetylglucosamine -1-phosphate transferase | UDP-N-acetyl-alpha-D-glucosamine(2-) + Undecaprenyl phosphate => UMP + Undecaprenyl diphospho N-acetyl-glucosamine | cytosol | 2.7.8.33 | ERR1204026.contigs.RAST.CDS.2086 | -
Minor teichoic acid synthesis (n=30) | H2O + 30 UDP-N-acetyl-D-galactosamine(2-) + 30 UDPglucose <=> minor teichoic acid (acetylgalactosamine glucose phosphate, n=30) + 30 UDP + 30 UMP | cytosol | - | - | -
phospho-N-acetylmuramoyl-pentapeptide-transferase (gamma-glutamate) | UDP-N-acetylmuramoyl-L-alanyl-gamma-D-glutamyl-L-lysyl-D-alanyl-D-alanine + Undecaprenyl phosphate => Undecaprenyl-diphospho-N-acetylmuramoyl-L-alanyl-gamma-D-glutamyl-L-lysyl-D-alanyl-D-alanine + UMP | cytosol | 2.7.8.13 | ERR1204026.contigs.RAST.CDS.1859 | -
UDP-N-acetylglucosamine-N-acetylmuramyl-(pentapeptide)pyrophosphoryl-undecaprenol N-acetylglucosamine transferase | Undecaprenyl-diphospho-N-acetylmuramoyl-L-alanyl-gamma-D-glutamyl-L-lysyl-D-alanyl-D-alanine + UDP-N-acetyl-alpha-D-glucosamine(2-) => H+ + Undecaprenyl-diphospho-N-acetylmuramoyl-(N-acetylglucosamine)-L-alanyl-gamma-D-glutamyl-L-lysyl-D-alanyl-D-alanine + UDP | cytosol | 2.4.1.227 | ERR1204026.contigs.RAST.CDS.1657 | -
phospho-N-acetylmuramoyl-pentapeptide-transferase (meso-2,6-diaminopimelate) | Undecaprenyl phosphate + UDP-N-acetylmuramoyl-L-alanyl-D-glutamyl-meso-2,6-diaminopimeloyl-D-alanyl-D-alanine => Undecaprenyl-diphospho-N-acetylmuramoyl-L-alanyl-D-glutamyl-meso-2,6-diaminopimeloyl-D-alanyl-D-alanine + UMP | cytosol | 2.7.8.13 | ERR1204026.contigs.RAST.CDS.1859 | -
UDP-N-acetylglucosamine-N-acetylmuramyl-(pentapeptide)pyrophosphoryl-undecaprenol N-acetylglucosamine transferase | UDP-N-acetyl-alpha-D-glucosamine(2-) + Undecaprenyl-diphospho-N-acetylmuramoyl-L-alanyl-D-glutamyl-meso-2,6-diaminopimeloyl-D-alanyl-D-alanine => H+ + Undecaprenyl-diphospho-N-acetylmuramoyl-(N-acetylglucosamine)-L-ala-D-glu-meso-2,6-diaminopimeloyl-D-ala-D-ala + UDP | cytosol | 2.4.1.227 | ERR1204026.contigs.RAST.CDS.1657 | -
Peptidoglycan subunit synthesis | Peptidoglycan polymer (n-1 subunits) + H+ + Undecaprenyl-diphospho-N-acetylmuramoyl-(N-acetylglucosamine)-L-ala-D-glu-meso-2,6-diaminopimeloyl-D-ala-D-ala => Peptidoglycan polymer (n subunits) + CO2 + Undecaprenyl diphosphate | cytosol | - | ERR1204026.contigs.RAST.CDS.1760 | -
undecaprenyl-diphosphatase | H2O + Undecaprenyl diphosphate => H+ + phosphate + Undecaprenyl phosphate | cytosol | 3.6.1.27 | ERR1204026.contigs.RAST.CDS.2835 | -
Teichoic acid glucose substituted export | Peptidoglycan polymer (n-1 subunits) + Prenol-45n teichoic acid-glucose substituted <=> glycerol teichoic acid (n=45), linked, glucose substituted + Undecaprenyl phosphate | cytosol | - | unknown gene and ERR1204026.contigs.RAST.CDS.993 | -
Teichoic acid unsubstituted export | Peptidoglycan polymer (n-1 subunits) + Prenol-45n teichoic acid <=> glycerol teichoic acid (n=45), linked, unsubstituted + Undecaprenyl phosphate | cytosol | - | ERR1204026.contigs.RAST.CDS.993 and unknown gene | -
Polyglycerol-phosphate alpha-glucosyltransferase | Prenol-45n teichoic acid + 45 UDPglucose <=> 45 H+ + Prenol-45n teichoic acid-glucose substituted + 45 UDP | cytosol | - | - | -
Ethanolamine ammonia-lyase | Ethanolamine => Acetaldehyde + Ammonium | cytosol | 4.3.1.7 | ERR1204026.contigs.RAST.CDS.2384 or ERR1204026.contigs.RAST.CDS.2385 | -
glucosamine-1-phosphate N-acetyltransferase | Acetyl-CoA + D-Glucosamine 1-phosphate => N-Acetyl-D-glucosamine 1-phosphate + CoA + H+ | cytosol | 2.3.1.157 | ERR1204026.contigs.RAST.CDS.800 and ERR1204026.contigs.RAST.CDS.800 | -
Hexadecanoyl(palmitoyl)-glycerol-3-phosphate O-acyltransferase | Glycerol 3-phosphate + fa6coa,Iso-C16:0 CoA Isohexadecanoyl-CoA <=> 1-hexadecanoyl-sn-glycerol 3-phosphate + CoA | cytosol | - | unknown gene and ERR1204026.contigs.RAST.CDS.1997 | -
phosphoglucosamine mutase | D-Glucosamine 1-phosphate <=> D-Glucosamine 6-phosphate | cytosol | 5.4.2.10 | ERR1204026.contigs.RAST.CDS.912 | -
Stearoyl-glycerol-3-phosphate O-acyltransferase | Glycerol 3-phosphate + Stearoyl-CoA (n-C18:0CoA) => 1-octadecanoyl-sn-glycerol 3-phosphate + CoA | cytosol | - | unknown gene and ERR1204026.contigs.RAST.CDS.1997 | -
Tetradecanoyl-CoA(myristoyl)-glycerol-3-phosphate O-acyltransferase | Glycerol 3-phosphate + Tetradecanoyl-CoA (n-C14:0CoA) <=> 1-tetradecanoyl-sn-glycerol 3-phosphate + CoA | cytosol | - | ERR1204026.contigs.RAST.CDS.1997 and unknown gene | -
myristoyl-lipoteichoic acid synthesis (n=24), linked, N-acetylglucosamine substituted | Myristoyllipoteichoic acid (n=24), linked, unsubstituted + 24 UDP-N-acetyl-alpha-D-glucosamine(2-) <=> 24 H+ + Myristoyllipoteichoic acid (n=24), linked, N-acetyl-D-glucosamine + 24 UDP | cytosol | 2.7.8.- | ERR1204026.contigs.RAST.CDS.2086 | -
palmitoyl-lipoteichoic acid synthesis (n=24), linked, N-acetylglucosamine substituted | Palmitoyllipoteichoic acid (n=24), linked, unsubstituted + 24 UDP-N-acetyl-alpha-D-glucosamine(2-) <=> 24 H+ + Palmitoyllipoteichoic acid (n=24), linked, N-acetyl-D-glucosamine + 24 UDP | cytosol | 2.7.8.- | ERR1204026.contigs.RAST.CDS.2086 | -
stearoyl-lipoteichoic acid synthesis (n=24), linked, N-acetylglucosamine substituted | Stearoyllipoteichoic acid (n=24), linked, unsubstituted + 24 UDP-N-acetyl-alpha-D-glucosamine(2-) <=> 24 H+ + Stearoyllipoteichoic acid (n=24), linked, N-acetyl-D-glucosamine + 24 UDP | cytosol | 2.7.8.- | ERR1204026.contigs.RAST.CDS.2086 | -
anteisopentadecanoyl-lipoteichoic acid synthesis (n=24), linked, N-acetylglucosamine substituted | Anteisopentadecanoyllipoteichoic acid (n=24), linked, unsubstituted + 24 UDP-N-acetyl-alpha-D-glucosamine(2-) <=> Anteisopentadecanoyllipoteichoic acid (n=24), linked, N-acetyl-D-glucosamine + 24 H+ + 24 UDP | cytosol | 2.7.8.- | ERR1204026.contigs.RAST.CDS.2086 | -
anteisoheptadecanoyl-lipoteichoic acid synthesis (n=24), linked, N-acetylglucosamine substituted | Anteisoheptadecanoyllipoteichoic acid (n=24), linked, unsubstituted + 24 UDP-N-acetyl-alpha-D-glucosamine(2-) <=> Anteisoheptadecanoyllipoteichoic acid (n=24), linked, N-acetyl-D-glucosamine + 24 H+ + 24 UDP | cytosol | 2.7.8.- | ERR1204026.contigs.RAST.CDS.2086 | -
isotetradecanoyl-lipoteichoic acid synthesis (n=24), linked, N-acetylglucosamine substituted | Isotetradecanoyllipoteichoic acid (n=24), linked, unsubstituted + 24 UDP-N-acetyl-alpha-D-glucosamine(2-) <=> 24 H+ + Isotetradecanoyllipoteichoic acid (n=24), linked, N-acetyl-D-glucosamine + 24 UDP | cytosol | 2.7.8.- | ERR1204026.contigs.RAST.CDS.2086 | -
isopentadecanoyl-lipoteichoic acid synthesis (n=24), linked, N-acetylglucosamine substituted | Isopentadecanoyllipoteichoic acid (n=24), linked, unsubstituted + 24 UDP-N-acetyl-alpha-D-glucosamine(2-) <=> 24 H+ + Isopentadecanoyllipoteichoic acid (n=24), linked, N-acetyl-D-glucosamine + 24 UDP | cytosol | 2.7.8.- | ERR1204026.contigs.RAST.CDS.2086 | -
isohexadecanoyl-lipoteichoic acid synthesis (n=24), linked, N-acetylglucosamine substituted | Isohexadecanoyllipoteichoic acid (n=24), linked, unsubstituted + 24 UDP-N-acetyl-alpha-D-glucosamine(2-) <=> 24 H+ + Isohexadecanoyllipoteichoic acid (n=24), linked, N-acetyl-D-glucosamine + 24 UDP | cytosol | 2.7.8.- | ERR1204026.contigs.RAST.CDS.2086 | -
isoheptadecanoyl-lipoteichoic acid synthesis (n=24), linked, N-acetylglucosamine substituted | Isoheptadecanoyllipoteichoic acid (n=24), linked, unsubstituted + 24 UDP-N-acetyl-alpha-D-glucosamine(2-) <=> 24 H+ + Isoheptadecanoyllipoteichoic acid (n=24), linked, N-acetyl-D-glucosamine + 24 UDP | cytosol | 2.7.8.- | ERR1204026.contigs.RAST.CDS.2086 | -
UDP-N-acetylenolpyruvoylglucosamine reductase | H+ + NADPH + UDP-N-acetyl-3-O-(1-carboxyvinyl)-D-glucosamine => NADP+ + UDP-N-acetylmuramate | cytosol | 1.1.1.158 | ERR1204026.contigs.RAST.CDS.1066 | -
UDP-N-acetylmuramoyl-L-alanine synthetase | L-alanine + ATP + UDP-N-acetylmuramate => ADP + H+ + phosphate + UDP-N-acetylmuramoyl-L-alanine | cytosol | 6.3.2.8 | ERR1204026.contigs.RAST.CDS.797 | -
UDP-N-acetylmuramoyl-L-alanyl-D-glutamate synthetase | ATP + D-Glutamate + UDP-N-acetylmuramoyl-L-alanine => ADP + H+ + phosphate + UDP-N-acetylmuramoyl-L-alanyl-D-glutamate | cytosol | 6.3.2.9 | ERR1204026.contigs.RAST.CDS.831 | -
UDP-N-acetylmuramoyl-L-alanyl-D-glutamyl-meso-2,6-diaminopimelate synthetase | meso-2,6-Diaminoheptanedioate + ATP + UDP-N-acetylmuramoyl-L-alanyl-D-glutamate => ADP + H+ + phosphate + UDP-N-acetylmuramoyl-L-alanyl-D-gamma-glutamyl-meso-2,6-diaminopimelate | cytosol | 6.3.2.13 | ERR1204026.contigs.RAST.CDS.1857 | -
UDP-N-acetylmuramoyl-L-alanyl-D-glutamyl-meso-2,6-diaminopimeloyl-D-alanyl-D-alanine synthetase | D-Alanyl-D-alanine + ATP + UDP-N-acetylmuramoyl-L-alanyl-D-gamma-glutamyl-meso-2,6-diaminopimelate => ADP + H+ + phosphate + UDP-N-acetylmuramoyl-L-alanyl-D-glutamyl-meso-2,6-diaminopimeloyl-D-alanyl-D-alanine | cytosol | 6.3.2.15 | - | -
Undecaprenyl diphosphate synthase | Farnesyl diphosphate + 8 Isopentenyl diphosphate => 8 Diphosphate + Undecaprenyl diphosphate | cytosol | 2.5.1.31 | ERR1204026.contigs.RAST.CDS.2022 or ERR1204026.contigs.RAST.CDS.1189 | -